One subsystem of filtered-Reactions.tbl (DriesClose/Validation-PaRMMoSaHN), a genome-scale metabolic model of an organism or community that the file does not name: 17 reactions and 6 genes.

reaction | equation | compartment | EC | gene rule | PMID
Succinyl-CoA:L-homoserine O-succinyltransferase | Succinyl-CoA + L-Homoserine -> CoA + O-Succinyl-L-homoserine | cytosol | 2.3.1.46 | EGBHEG_20090 | -
O-Succinyl-L-homoserine succinate-lyase (adding cysteine) | H+ + Cystathionine + Succinate <-> L-Cysteine + O-Succinyl-L-homoserine | cytosol | 2.5.1.48 | EGBHEG_14115 or EGBHEG_16955 or EGBHEG_23870 or EGBHEG_23875 or EGBHEG_25975 | -
L-Cysteine hydrogen-sulfide-lyase (deaminating; pyruvate-forming) | H2O + L-Cysteine -> H+ + Pyruvate + NH3 + H2S | cytosol | 4.4.1.1, 4.2.1.15 | EGBHEG_14115 or EGBHEG_16955 or EGBHEG_23870 or EGBHEG_23875 or EGBHEG_25975 | -
L-Cystine L-Cysteine-lyase (deaminating) | H2O + L-Cystine <-> Pyruvate + NH3 + Thiocysteine | cytosol | 4.4.1.1, 4.2.1.15 | EGBHEG_14115 or EGBHEG_16955 or EGBHEG_23870 or EGBHEG_23875 or EGBHEG_25975 | -
O4-succinyl-L-homoserine:hydrogen sulfide S-(3-amino-3-carboxypropyl)transferase | H2S + O-Succinyl-L-homoserine <-> Homocysteine + Succinate | cytosol | 2.5.1.48 | EGBHEG_14115 or EGBHEG_16955 or EGBHEG_23870 or EGBHEG_23875 or EGBHEG_25975 | -
O4-succinyl-L-homoserine:L-selenocysteine Se-(3-amino-3-carboxypropyl)transferase | Selenocysteine + O-Succinylhomoserine <-> H+ + Succinate + Selenocystathionine | cytosol | 2.5.1.48 | EGBHEG_14115 or EGBHEG_16955 or EGBHEG_23870 or EGBHEG_23875 or EGBHEG_25975 | -
O-Succinyl-L-homoserine succinate-lyase (adding cysteine) | L-Cysteine + O-Succinyl-L-homoserine <-> H+ + Succinate + (2R)-2-azaniumyl-4-{[(2R)-2-azaniumyl-2-carboxylatoethyl]sulfanyl}butanoate | cytosol | 2.5.1.48 | EGBHEG_14115 or EGBHEG_16955 or EGBHEG_23870 or EGBHEG_23875 or EGBHEG_25975 | -
L-cystathionine L-homocysteine-lyase (deaminating; pyruvate-forming) | H2O + (2R)-2-azaniumyl-4-{[(2R)-2-azaniumyl-2-carboxylatoethyl]sulfanyl}butanoate -> Pyruvate + NH3 + Homocysteine | cytosol | 4.4.1.13, 4.4.1.6, 4.4.1.8 | EGBHEG_14115 or EGBHEG_16955 or EGBHEG_23875 or EGBHEG_25975 | -
Selenocystathionine L-homocysteine-lyase (deaminating) | H2O + Selenocystathionine -> Pyruvate + NH3 + Selenohomocysteine | cytosol | 4.4.1.13, 4.4.1.6, 4.4.1.8 | EGBHEG_14115 or EGBHEG_16955 or EGBHEG_23875 or EGBHEG_25975 | -
O-Acetylhomoserine succinate-lyase (adding cysteine) | Selenocysteine + O-Acetylhomoserine <-> H+ + Acetate + Selenocystathionine | cytosol | 2.5.1.48 | EGBHEG_14115 or EGBHEG_16955 or EGBHEG_23870 or EGBHEG_23875 or EGBHEG_25975 | -
O-Acetyl-L-homoserine succinate-lyase (adding cysteine) | O-Acetyl-L-homoserine + L-Cysteine <-> H+ + Acetate + Cystathionine | cytosol | 2.5.1.48 | EGBHEG_14115 or EGBHEG_16955 or EGBHEG_23870 or EGBHEG_23875 or EGBHEG_25975 | -
Cystathionine L-homocysteine-lyase (deaminating) | H2O + Cystathionine -> Pyruvate + NH3 + Homocysteine | cytosol | 4.4.1.13, 4.4.1.6, 4.4.1.8 | EGBHEG_14115 or EGBHEG_16955 or EGBHEG_23875 or EGBHEG_25975 | -
O-phosphorylhomoserine:selenocysteine Se-(3-amino-3-carboxypropyl)transferase | Selenocysteine + O-Phosphorylhomoserine <-> Phosphate + H+ + Selenocystathionine | cytosol | 2.5.1.48 | EGBHEG_14115 or EGBHEG_16955 or EGBHEG_23870 or EGBHEG_23875 or EGBHEG_25975 | -
O-succinylhomoserine lyase (methanethiol) | MTTL + O-Succinyl-L-homoserine -> H+ + L-Methionine + Succinate | cytosol | 2.5.1.48 | EGBHEG_14115 or EGBHEG_16955 or EGBHEG_23870 or EGBHEG_23875 or EGBHEG_25975 | -
S-Alkyl-L-cysteine alkylthiol-lyase (deaminating) | H2O + H+ + S-Alkyl-L-cysteine -> Pyruvate + NH3 + Alkyl thiol | cytosol | 4.4.1.13, 4.4.1.6, 4.4.1.8 | EGBHEG_14115 or EGBHEG_16955 or EGBHEG_23875 or EGBHEG_25975 | -
RS-CH2-CH(NH3+)COO- thiol-lyase (deaminating) | H2O + H+ + S-Aryl-L-cysteine -> Pyruvate + NH3 + RSH | cytosol | 4.4.1.13, 4.4.1.6, 4.4.1.8 | EGBHEG_14115 or EGBHEG_16955 or EGBHEG_23875 or EGBHEG_25975 | -
O-phosphorylhomoserine:selenocysteine Se-(3-amino-3-carboxypropyl)transferase | O-Phospho-L-homoserine + Selenocysteine -> Phosphate + Selenocystathionine | cytosol | 2.5.1.48 | EGBHEG_14115 or EGBHEG_16955 or EGBHEG_23870 or EGBHEG_23875 or EGBHEG_25975 | -

Subsystem: L-methionine biosynthesis I